Fatty Acid Metabolism in Gemmatimonas aurantiaca T 27
Subsystem of EMBL GEMs Gemmatimonas aurantiaca T 27, a genome-scale metabolic model of Gemmatimonas aurantiaca T 27. It holds 4 reactions and 1 gene.
The model file names no subsystems; reactions are grouped by the subsystem or pathway that their identifiers have in BiGG, VMH, KEGG or MetaCyc, so a group may be only a fragment of its pathway.

- H+ + Nicotinamide adenine dinucleotide phosphate - reduced + O2 + Stearoyl-CoA (n-C18:0CoA) => 2 H2O + Nicotinamide adenine dinucleotide phosphate + Octadecenoyl-CoA (n-C18:1CoA) in the cytosol. Stearoyl CoA desaturase  n C180CoA   n C181CoA (EC 1.14.19.1), encoded by WP_015895555.1.
- H2O + Phosphatidyl 1D myo inositol => 1,2-Diacyl-sn-glycerol (dihexadecanoyl, n-C16:0) + H+ + 1D-myo-Inositol 1-phosphate in the cytosol. PLCD, no gene assigned.
- H2O + Phosphatidylethanolamine (dihexadecanoyl, n-C16:0) => 2-Acyl-sn-glycero-3-phosphoethanolamine (n-C16:0) + H+ + Hexadecanoate (n-C16:0) in the cytosol. PLIPA1E160 (EC 3.1.1.32), no gene assigned.
- H2O + Phosphatidylethanolamine (dioctadecanoyl, n-C18:0) => 2-Acyl-sn-glycero-3-phosphoethanolamine (n-C18:0) + H+ + Octadecanoate (n-C18:0) in the cytosol. PLIPA1E180 (EC 3.1.1.32), no gene assigned.